One subsystem of Mus musculus (SchroederLabWSU/ecMMU1868-TPS), a genome-scale metabolic model of Mus musculus: 1421 reactions and 65 genes (part 10 of 12).

1072. Uptake of acetaminophen by enterocytes
   acetaminophen/paracetamol [extracellular] -> acetaminophen/paracetamol [cytoplasm]

1073. Uptake of acetaminophen by enterocytes (reversible)
   acetaminophen/paracetamol [cytoplasm] -> acetaminophen/paracetamol [extracellular]

1074. Uptake of acetaminophen by the hepatocytes
   acetaminophen/paracetamol [extracellular] + Adenosine Triphosphate [cytoplasm] + Water [cytoplasm] + 0.641818 prot_Q9CVX4 [cytoplasm] -> acetaminophen/paracetamol [cytoplasm] + Adenosine Diphosphate [cytoplasm] + Proton [cytoplasm] + Orthophosphate [cytoplasm]
   Genes: Abcc3

1075. ACMPitr
   acetaminophen/paracetamol [cytoplasm] -> acetaminophen/paracetamol [endoplasmic_reticulum]

1076. ACMPitr (reversible)
   acetaminophen/paracetamol [endoplasmic_reticulum] -> acetaminophen/paracetamol [cytoplasm]

1077. Efflux of acetaminophen by P-gp from the enterocytes into lumen
   acetaminophen/paracetamol [cytoplasm] + Adenosine Triphosphate [cytoplasm] + Water [cytoplasm] + 0.670853 prot_A0A0G2JF49 [cytoplasm] -> acetaminophen/paracetamol [extracellular] + Adenosine Diphosphate [cytoplasm] + Proton [cytoplasm] + Orthophosphate [cytoplasm]
   Genes: Abcb1b

1078. NAPQIhr
   acetaminophen/paracetamol [endoplasmic_reticulum] + Proton [endoplasmic_reticulum] + Nicotinamide Adenine Dinucleotide Phosphate - Reduced [endoplasmic_reticulum] + Oxygen [endoplasmic_reticulum] + 0.910841 prot_standard [cytoplasm] -> 2 Water [endoplasmic_reticulum] + Nicotinamide Adenine Dinucleotide Phosphate [endoplasmic_reticulum] + NAPQI [endoplasmic_reticulum]

1079. Uptake of allopurinol by the enterocytes
   allopurinol [extracellular] + Sodium [extracellular] + 13.2849 prot_E9PXX9 [cytoplasm] -> allopurinol [cytoplasm] + Sodium [cytoplasm]
   Genes: Slc28a1

1080. Oxidation of allopurinol to oxypurinol in hepatocytes
   allopurinol + Water + Oxygen + 2.83689 prot_Q3TP30 -> Hydrogen Peroxide + oxypurinol  (cytoplasm)
   Genes: Xdh

1081. Release of oxypurinol into portal blood
   Proton [cytoplasm] + oxypurinol [cytoplasm] -> Proton [extracellular] + oxypurinol [extracellular]

1082. Release of oxypurinol into portal blood (reversible)
   Proton [extracellular] + oxypurinol [extracellular] -> Proton [cytoplasm] + oxypurinol [cytoplasm]

1083. Uptake of oxypurinol by hepatocytes (reversible)
   oxypurinol [cytoplasm] + 0.618532 prot_A0A3B2WD85 [cytoplasm] -> oxypurinol [extracellular]
   Genes: Slc22a7

1084. Uptake of oxypurinol by hepatocytes
   oxypurinol [extracellular] + 0.618532 prot_A0A3B2WD85 [cytoplasm] -> oxypurinol [cytoplasm]
   Genes: Slc22a7

1085. Oxidation of allopurinol to oxypurinol in hepatocytes
   allopurinol + Water + Oxygen + 1.91106 prot_O54754 -> Hydrogen Peroxide + oxypurinol  (cytoplasm)
   Genes: Aox1

1086. Uptake of allopurinol by the hepatocytes (reversible)
   allopurinol [cytoplasm] + 0.364997 prot_A0A3B2WD85 [cytoplasm] -> allopurinol [extracellular]
   Genes: Slc22a7

1087. Uptake of allopurinol by the enterocytes
   allopurinol [extracellular] + Sodium [extracellular] + 1.45119 prot_C1PHX7 [cytoplasm] -> allopurinol [cytoplasm] + Sodium [cytoplasm]
   Genes: Slc28a2

1088. Uptake of allopurinol by the enterocytes
   allopurinol [extracellular] + Sodium [extracellular] + 0.340291 prot_D6RFS6 [cytoplasm] -> allopurinol [cytoplasm] + Sodium [cytoplasm]
   Genes: Slc28a3

1089. Uptake of allopurinol by the enterocytes
   allopurinol [extracellular] + Proton [extracellular] + 0.340291 prot_D6RFS6 [cytoplasm] -> allopurinol [cytoplasm] + Proton [cytoplasm]
   Genes: Slc28a3

1090. Uptake of allopurinol by the hepatocytes
   allopurinol [extracellular] + 0.364997 prot_A0A3B2WD85 [cytoplasm] -> allopurinol [cytoplasm]
   Genes: Slc22a7

1091. Alternative pathway for formation of AM19 from AM1 in hepatocytes
   AM1 (cyclosporine) [endoplasmic_reticulum] + Proton [endoplasmic_reticulum] + Nicotinamide Adenine Dinucleotide Phosphate - Reduced [endoplasmic_reticulum] + Oxygen [endoplasmic_reticulum] + 0.13059 prot_D3Z707 [cytoplasm] -> AM19 (cyclosporine) [endoplasmic_reticulum] + Water [endoplasmic_reticulum] + Nicotinamide Adenine Dinucleotide Phosphate [endoplasmic_reticulum]
   Genes: Cyp3a25

1092. AM19CSitr
   AM19 (cyclosporine) [endoplasmic_reticulum] -> AM19 (cyclosporine) [cytoplasm]

1093. AM19CSitr (reversible)
   AM19 (cyclosporine) [cytoplasm] -> AM19 (cyclosporine) [endoplasmic_reticulum]

1094. Efflux of AM19-cyclosporine into bile
   AM19 (cyclosporine) [cytoplasm] + Adenosine Triphosphate [cytoplasm] + Water [cytoplasm] -> Adenosine Diphosphate [cytoplasm] + AM19 (cyclosporine) [extracellular] + Proton [cytoplasm] + Orthophosphate [cytoplasm]

1095. Efflux of AM19-cyclosporine into hepatic vein (reversible)
   AM19 (cyclosporine) [extracellular] -> AM19 (cyclosporine) [cytoplasm]

1096. Efflux of AM19-cyclosporine into hepatic vein
   AM19 (cyclosporine) [cytoplasm] -> AM19 (cyclosporine) [extracellular]

1097. Alternative pathway for formation of AM19 from AM1 in hepatocytes
   AM1 (cyclosporine) [endoplasmic_reticulum] + Proton [endoplasmic_reticulum] + Nicotinamide Adenine Dinucleotide Phosphate - Reduced [endoplasmic_reticulum] + Oxygen [endoplasmic_reticulum] + 0.526455 prot_Q3UW87 [cytoplasm] -> AM19 (cyclosporine) [endoplasmic_reticulum] + Water [endoplasmic_reticulum] + Nicotinamide Adenine Dinucleotide Phosphate [endoplasmic_reticulum]
   Genes: Cyp3a13

1098. Alternative pathway for formation of AM19 from AM1 in hepatocytes
   AM1 (cyclosporine) [endoplasmic_reticulum] + Proton [endoplasmic_reticulum] + Nicotinamide Adenine Dinucleotide Phosphate - Reduced [endoplasmic_reticulum] + Oxygen [endoplasmic_reticulum] + 0.357375 prot_Q2KHL4 [cytoplasm] -> AM19 (cyclosporine) [endoplasmic_reticulum] + Water [endoplasmic_reticulum] + Nicotinamide Adenine Dinucleotide Phosphate [endoplasmic_reticulum]
   Genes: Cyp3a16

1099. Alternative pathway for formation of AM19 from AM1 in hepatocytes
   AM1 (cyclosporine) [endoplasmic_reticulum] + Proton [endoplasmic_reticulum] + Nicotinamide Adenine Dinucleotide Phosphate - Reduced [endoplasmic_reticulum] + Oxygen [endoplasmic_reticulum] + 3.34191 prot_Q9EQW4 [cytoplasm] -> AM19 (cyclosporine) [endoplasmic_reticulum] + Water [endoplasmic_reticulum] + Nicotinamide Adenine Dinucleotide Phosphate [endoplasmic_reticulum]
   Genes: Cyp3a44

1100. Alternative pathway for formation of AM19 from AM1 in hepatocytes
   AM1 (cyclosporine) [endoplasmic_reticulum] + Proton [endoplasmic_reticulum] + Nicotinamide Adenine Dinucleotide Phosphate - Reduced [endoplasmic_reticulum] + Oxygen [endoplasmic_reticulum] + 0.304686 prot_Q3UEN8 [cytoplasm] -> AM19 (cyclosporine) [endoplasmic_reticulum] + Water [endoplasmic_reticulum] + Nicotinamide Adenine Dinucleotide Phosphate [endoplasmic_reticulum]
   Genes: Cyp3a11

1101. Alternative pathway for formation of AM19 from AM1 in hepatocytes
   AM1 (cyclosporine) [endoplasmic_reticulum] + Proton [endoplasmic_reticulum] + Nicotinamide Adenine Dinucleotide Phosphate - Reduced [endoplasmic_reticulum] + Oxygen [endoplasmic_reticulum] + 0.228801 prot_A0A0G2JE14 [cytoplasm] -> AM19 (cyclosporine) [endoplasmic_reticulum] + Water [endoplasmic_reticulum] + Nicotinamide Adenine Dinucleotide Phosphate [endoplasmic_reticulum]
   Genes: Cyp3a59

1102. Alternative pathway for formation of AM19 from AM1 in hepatocytes
   AM1 (cyclosporine) [endoplasmic_reticulum] + Proton [endoplasmic_reticulum] + Nicotinamide Adenine Dinucleotide Phosphate - Reduced [endoplasmic_reticulum] + Oxygen [endoplasmic_reticulum] + 1.23229 prot_D3YYZ0 [cytoplasm] -> AM19 (cyclosporine) [endoplasmic_reticulum] + Water [endoplasmic_reticulum] + Nicotinamide Adenine Dinucleotide Phosphate [endoplasmic_reticulum]
   Genes: Cyp3a57

1103. Alternative pathway for formation of AM19 from AM1 in hepatocytes
   AM1 (cyclosporine) [endoplasmic_reticulum] + Proton [endoplasmic_reticulum] + Nicotinamide Adenine Dinucleotide Phosphate - Reduced [endoplasmic_reticulum] + Oxygen [endoplasmic_reticulum] + 0.224103 prot_Q9JMA7 [cytoplasm] -> AM19 (cyclosporine) [endoplasmic_reticulum] + Water [endoplasmic_reticulum] + Nicotinamide Adenine Dinucleotide Phosphate [endoplasmic_reticulum]
   Genes: Cyp3a41b

1104. Alternative pathway for formation of AM19 from AM1 in hepatocytes
   AM1 (cyclosporine) [endoplasmic_reticulum] + Proton [endoplasmic_reticulum] + Nicotinamide Adenine Dinucleotide Phosphate - Reduced [endoplasmic_reticulum] + Oxygen [endoplasmic_reticulum] + 0.131597 prot_Q9JMA7 [cytoplasm] -> AM19 (cyclosporine) [endoplasmic_reticulum] + Water [endoplasmic_reticulum] + Nicotinamide Adenine Dinucleotide Phosphate [endoplasmic_reticulum]
   Genes: Cyp3a41a

1105. Oxidation of AM9 to AM19 (cyclosporine) in hepatocytes
   AM9 (cyclosporine) [endoplasmic_reticulum] + Proton [endoplasmic_reticulum] + Nicotinamide Adenine Dinucleotide Phosphate - Reduced [endoplasmic_reticulum] + Oxygen [endoplasmic_reticulum] + 0.910841 prot_standard [cytoplasm] -> AM19 (cyclosporine) [endoplasmic_reticulum] + Water [endoplasmic_reticulum] + Nicotinamide Adenine Dinucleotide Phosphate [endoplasmic_reticulum]

1106. Oxidation of AM1c to AM1Ac in hepatocytes (alternative mechanism)
   AM1c (cyclosporine) [endoplasmic_reticulum] + Oxygen [endoplasmic_reticulum] + 0.910841 prot_standard [cytoplasm] -> AM1Ac (cyclosporine) [endoplasmic_reticulum] + Water [endoplasmic_reticulum] + Proton [endoplasmic_reticulum]

1107. AM1ACCSitr (reversible)
   AM1Ac (cyclosporine) [endoplasmic_reticulum] -> AM1Ac (cyclosporine) [cytoplasm]

1108. AM1ACCSitr
   AM1Ac (cyclosporine) [cytoplasm] -> AM1Ac (cyclosporine) [endoplasmic_reticulum]

1109. Efflux of AM1Ac-cyclosporine into hepatic vein
   AM1Ac (cyclosporine) [cytoplasm] -> AM1Ac (cyclosporine) [extracellular]

1110. Efflux of AM1Ac-cyclosporine into hepatic vein (reversible)
   AM1Ac (cyclosporine) [extracellular] -> AM1Ac (cyclosporine) [cytoplasm]

1111. Formation of AM1A-cyclosporine in hepatocytes
   AM1AL (cyclosporine) [endoplasmic_reticulum] + Nicotinamide Adenine Dinucleotide Phosphate - Reduced [endoplasmic_reticulum] + Oxygen [endoplasmic_reticulum] + 0.910841 prot_standard [cytoplasm] -> AM1A (cyclosporine) [endoplasmic_reticulum] + Water [endoplasmic_reticulum] + Nicotinamide Adenine Dinucleotide Phosphate [endoplasmic_reticulum]

1112. AM1ACSitr
   AM1A (cyclosporine) [endoplasmic_reticulum] -> AM1A (cyclosporine) [cytoplasm]

1113. AM1ACSitr (reversible)
   AM1A (cyclosporine) [cytoplasm] -> AM1A (cyclosporine) [endoplasmic_reticulum]

1114. Efflux of AM1A-cyclosporine into bile
   AM1A (cyclosporine) [cytoplasm] + Adenosine Triphosphate [cytoplasm] + Water [cytoplasm] -> Adenosine Diphosphate [cytoplasm] + AM1A (cyclosporine) [extracellular] + Proton [cytoplasm] + Orthophosphate [cytoplasm]

1115. Efflux of AM1A (cyclosporine) into portal blood (reversible)
   AM1A (cyclosporine) [extracellular] -> AM1A (cyclosporine) [cytoplasm]

1116. Efflux of AM1A (cyclosporine) into portal blood
   AM1A (cyclosporine) [cytoplasm] -> AM1A (cyclosporine) [extracellular]

1117. Formation of AM1AL-cyclosporine in hepatocytes
   AM1 (cyclosporine) + Nicotinamide Adenine Dinucleotide Phosphate + 0.910841 prot_standard -> AM1AL (cyclosporine) + Proton + Nicotinamide Adenine Dinucleotide Phosphate - Reduced  (cytoplasm)

1118. AM1ALCSitr
   AM1AL (cyclosporine) [cytoplasm] -> AM1AL (cyclosporine) [endoplasmic_reticulum]

1119. AM1ALCSitr (reversible)
   AM1AL (cyclosporine) [endoplasmic_reticulum] -> AM1AL (cyclosporine) [cytoplasm]

1120. Efflux of AM1AL-cyclosporine into bile
   AM1AL (cyclosporine) [cytoplasm] + Adenosine Triphosphate [cytoplasm] + Water [cytoplasm] -> Adenosine Diphosphate [cytoplasm] + AM1AL (cyclosporine) [extracellular] + Proton [cytoplasm] + Orthophosphate [cytoplasm]

1121. Efflux of AM1AL (cyclosporine) into portal blood (reversible)
   AM1AL (cyclosporine) [extracellular] -> AM1AL (cyclosporine) [cytoplasm]

1122. Efflux of AM1AL (cyclosporine) into portal blood
   AM1AL (cyclosporine) [cytoplasm] -> AM1AL (cyclosporine) [extracellular]

1123. Oxidation of AM1c to AM1c9 in hepatocytes (alternative mechanism)
   AM1c (cyclosporine) [endoplasmic_reticulum] + Proton [endoplasmic_reticulum] + Nicotinamide Adenine Dinucleotide Phosphate - Reduced [endoplasmic_reticulum] + Oxygen [endoplasmic_reticulum] + 0.910841 prot_standard [cytoplasm] -> AM1c9 (cyclosporine) [endoplasmic_reticulum] + Water [endoplasmic_reticulum] + Nicotinamide Adenine Dinucleotide Phosphate [endoplasmic_reticulum]

1124. AM1C9CSitr
   AM1c9 (cyclosporine) [endoplasmic_reticulum] -> AM1c9 (cyclosporine) [cytoplasm]

1125. AM1C9CSitr (reversible)
   AM1c9 (cyclosporine) [cytoplasm] -> AM1c9 (cyclosporine) [endoplasmic_reticulum]

1126. Efflux of AM1c9-cyclosporine into bile
   AM1c9 (cyclosporine) [cytoplasm] + Adenosine Triphosphate [cytoplasm] + Water [cytoplasm] -> Adenosine Diphosphate [cytoplasm] + AM1c9 (cyclosporine) [extracellular] + Proton [cytoplasm] + Orthophosphate [cytoplasm]

1127. Efflux of AM1c9-cyclosporine into hepatic vein (reversible)
   AM1c9 (cyclosporine) [extracellular] -> AM1c9 (cyclosporine) [cytoplasm]

1128. Efflux of AM1c9-cyclosporine into hepatic vein
   AM1c9 (cyclosporine) [cytoplasm] -> AM1c9 (cyclosporine) [extracellular]

1129. Oxidation of cyclosporine to AM1c in hepatocytes
   cyclosporine [endoplasmic_reticulum] + Proton [endoplasmic_reticulum] + Nicotinamide Adenine Dinucleotide Phosphate - Reduced [endoplasmic_reticulum] + Oxygen [endoplasmic_reticulum] + 0.910841 prot_standard [cytoplasm] -> AM1c (cyclosporine) [endoplasmic_reticulum] + Water [endoplasmic_reticulum] + Nicotinamide Adenine Dinucleotide Phosphate [endoplasmic_reticulum]

1130. AM1CCSitr
   AM1c (cyclosporine) [endoplasmic_reticulum] -> AM1c (cyclosporine) [cytoplasm]

1131. AM1CCSitr (reversible)
   AM1c (cyclosporine) [cytoplasm] -> AM1c (cyclosporine) [endoplasmic_reticulum]

1132. Glucuronidation of AM1c in hepatocytes
   AM1c (cyclosporine) [endoplasmic_reticulum] + 0.910841 prot_standard [cytoplasm] + Uridine-5'-Diphosphate-Glucuronate [endoplasmic_reticulum] -> AM1c-glucuronide (cyclosporine) [endoplasmic_reticulum] + Proton [endoplasmic_reticulum] + Uridine Diphosphate [endoplasmic_reticulum]

1133. AM1CGLCitr (reversible)
   AM1c-glucuronide (cyclosporine) [endoplasmic_reticulum] -> AM1c-glucuronide (cyclosporine) [cytoplasm]

1134. AM1CGLCitr
   AM1c-glucuronide (cyclosporine) [cytoplasm] -> AM1c-glucuronide (cyclosporine) [endoplasmic_reticulum]

1135. Efflux of AM1c-glucuronide into bile
   AM1c-glucuronide (cyclosporine) [cytoplasm] + Adenosine Triphosphate [cytoplasm] + Water [cytoplasm] -> Adenosine Diphosphate [cytoplasm] + AM1c-glucuronide (cyclosporine) [extracellular] + Proton [cytoplasm] + Orthophosphate [cytoplasm]

1136. Efflux of AM1c-cyclosporine into bile
   AM1c (cyclosporine) [cytoplasm] + Adenosine Triphosphate [cytoplasm] + Water [cytoplasm] -> Adenosine Diphosphate [cytoplasm] + AM1c (cyclosporine) [extracellular] + Proton [cytoplasm] + Orthophosphate [cytoplasm]

1137. Efflux of AM1c-cyclosporine into hepatic vein (reversible)
   AM1c (cyclosporine) [extracellular] -> AM1c (cyclosporine) [cytoplasm]

1138. Efflux of AM1c-cyclosporine into hepatic vein
   AM1c (cyclosporine) [cytoplasm] -> AM1c (cyclosporine) [extracellular]

1139. Oxidation of cyclosporine to AM1 in hepatocytes
   cyclosporine [endoplasmic_reticulum] + Proton [endoplasmic_reticulum] + Nicotinamide Adenine Dinucleotide Phosphate - Reduced [endoplasmic_reticulum] + Oxygen [endoplasmic_reticulum] + 0.13059 prot_D3Z707 [cytoplasm] -> AM1 (cyclosporine) [endoplasmic_reticulum] + Water [endoplasmic_reticulum] + Nicotinamide Adenine Dinucleotide Phosphate [endoplasmic_reticulum]
   Genes: Cyp3a25

1140. AM1CSAitr
   AM1 (cyclosporine) [endoplasmic_reticulum] -> AM1 (cyclosporine) [cytoplasm]

1141. AM1CSAitr (reversible)
   AM1 (cyclosporine) [cytoplasm] -> AM1 (cyclosporine) [endoplasmic_reticulum]

1142. Efflux of AM1 (cyclosporine) into portal blood
   AM1 (cyclosporine) [cytoplasm] -> AM1 (cyclosporine) [extracellular]

1143. Efflux of AM1 (cyclosporine) into portal blood (reversible)
   AM1 (cyclosporine) [extracellular] -> AM1 (cyclosporine) [cytoplasm]

1144. Efflux of AM1-cyclosporine into bile
   AM1 (cyclosporine) [cytoplasm] + Adenosine Triphosphate [cytoplasm] + Water [cytoplasm] -> Adenosine Diphosphate [cytoplasm] + AM1 (cyclosporine) [extracellular] + Proton [cytoplasm] + Orthophosphate [cytoplasm]

1145. Oxidation of cyclosporine to AM1 in hepatocytes
   cyclosporine [endoplasmic_reticulum] + Proton [endoplasmic_reticulum] + Nicotinamide Adenine Dinucleotide Phosphate - Reduced [endoplasmic_reticulum] + Oxygen [endoplasmic_reticulum] + 0.526455 prot_Q3UW87 [cytoplasm] -> AM1 (cyclosporine) [endoplasmic_reticulum] + Water [endoplasmic_reticulum] + Nicotinamide Adenine Dinucleotide Phosphate [endoplasmic_reticulum]
   Genes: Cyp3a13

1146. Oxidation of cyclosporine to AM1 in hepatocytes
   cyclosporine [endoplasmic_reticulum] + Proton [endoplasmic_reticulum] + Nicotinamide Adenine Dinucleotide Phosphate - Reduced [endoplasmic_reticulum] + Oxygen [endoplasmic_reticulum] + 0.357375 prot_Q2KHL4 [cytoplasm] -> AM1 (cyclosporine) [endoplasmic_reticulum] + Water [endoplasmic_reticulum] + Nicotinamide Adenine Dinucleotide Phosphate [endoplasmic_reticulum]
   Genes: Cyp3a16

1147. Oxidation of cyclosporine to AM1 in hepatocytes
   cyclosporine [endoplasmic_reticulum] + Proton [endoplasmic_reticulum] + Nicotinamide Adenine Dinucleotide Phosphate - Reduced [endoplasmic_reticulum] + Oxygen [endoplasmic_reticulum] + 3.34191 prot_Q9EQW4 [cytoplasm] -> AM1 (cyclosporine) [endoplasmic_reticulum] + Water [endoplasmic_reticulum] + Nicotinamide Adenine Dinucleotide Phosphate [endoplasmic_reticulum]
   Genes: Cyp3a44

1148. Oxidation of cyclosporine to AM1 in hepatocytes
   cyclosporine [endoplasmic_reticulum] + Proton [endoplasmic_reticulum] + Nicotinamide Adenine Dinucleotide Phosphate - Reduced [endoplasmic_reticulum] + Oxygen [endoplasmic_reticulum] + 0.304686 prot_Q3UEN8 [cytoplasm] -> AM1 (cyclosporine) [endoplasmic_reticulum] + Water [endoplasmic_reticulum] + Nicotinamide Adenine Dinucleotide Phosphate [endoplasmic_reticulum]
   Genes: Cyp3a11

1149. Oxidation of cyclosporine to AM1 in hepatocytes
   cyclosporine [endoplasmic_reticulum] + Proton [endoplasmic_reticulum] + Nicotinamide Adenine Dinucleotide Phosphate - Reduced [endoplasmic_reticulum] + Oxygen [endoplasmic_reticulum] + 0.228801 prot_A0A0G2JE14 [cytoplasm] -> AM1 (cyclosporine) [endoplasmic_reticulum] + Water [endoplasmic_reticulum] + Nicotinamide Adenine Dinucleotide Phosphate [endoplasmic_reticulum]
   Genes: Cyp3a59

1150. Oxidation of cyclosporine to AM1 in hepatocytes
   cyclosporine [endoplasmic_reticulum] + Proton [endoplasmic_reticulum] + Nicotinamide Adenine Dinucleotide Phosphate - Reduced [endoplasmic_reticulum] + Oxygen [endoplasmic_reticulum] + 1.23229 prot_D3YYZ0 [cytoplasm] -> AM1 (cyclosporine) [endoplasmic_reticulum] + Water [endoplasmic_reticulum] + Nicotinamide Adenine Dinucleotide Phosphate [endoplasmic_reticulum]
   Genes: Cyp3a57

1151. Oxidation of cyclosporine to AM1 in hepatocytes
   cyclosporine [endoplasmic_reticulum] + Proton [endoplasmic_reticulum] + Nicotinamide Adenine Dinucleotide Phosphate - Reduced [endoplasmic_reticulum] + Oxygen [endoplasmic_reticulum] + 0.224103 prot_Q9JMA7 [cytoplasm] -> AM1 (cyclosporine) [endoplasmic_reticulum] + Water [endoplasmic_reticulum] + Nicotinamide Adenine Dinucleotide Phosphate [endoplasmic_reticulum]
   Genes: Cyp3a41b

1152. Oxidation of cyclosporine to AM1 in hepatocytes
   cyclosporine [endoplasmic_reticulum] + Proton [endoplasmic_reticulum] + Nicotinamide Adenine Dinucleotide Phosphate - Reduced [endoplasmic_reticulum] + Oxygen [endoplasmic_reticulum] + 0.131597 prot_Q9JMA7 [cytoplasm] -> AM1 (cyclosporine) [endoplasmic_reticulum] + Water [endoplasmic_reticulum] + Nicotinamide Adenine Dinucleotide Phosphate [endoplasmic_reticulum]
   Genes: Cyp3a41a

1153. Oxidation of cyclosporine to AM9 in hepatocytes
   cyclosporine [endoplasmic_reticulum] + Proton [endoplasmic_reticulum] + Nicotinamide Adenine Dinucleotide Phosphate - Reduced [endoplasmic_reticulum] + Oxygen [endoplasmic_reticulum] + 0.13059 prot_D3Z707 [cytoplasm] -> AM9 (cyclosporine) [endoplasmic_reticulum] + Water [endoplasmic_reticulum] + Nicotinamide Adenine Dinucleotide Phosphate [endoplasmic_reticulum]
   Genes: Cyp3a25

1154. AM9CSAitr
   AM9 (cyclosporine) [endoplasmic_reticulum] -> AM9 (cyclosporine) [cytoplasm]

1155. AM9CSAitr (reversible)
   AM9 (cyclosporine) [cytoplasm] -> AM9 (cyclosporine) [endoplasmic_reticulum]

1156. Efflux of AM9-cyclosporine into bile
   AM9 (cyclosporine) [cytoplasm] + Adenosine Triphosphate [cytoplasm] + Water [cytoplasm] -> Adenosine Diphosphate [cytoplasm] + AM9 (cyclosporine) [extracellular] + Proton [cytoplasm] + Orthophosphate [cytoplasm]

1157. Efflux of AM9 (cyclosporine) into portal blood (reversible)
   AM9 (cyclosporine) [extracellular] -> AM9 (cyclosporine) [cytoplasm]

1158. Efflux of AM9 (cyclosporine) into portal blood
   AM9 (cyclosporine) [cytoplasm] -> AM9 (cyclosporine) [extracellular]

1159. Oxidation of cyclosporine to AM9 in hepatocytes
   cyclosporine [endoplasmic_reticulum] + Proton [endoplasmic_reticulum] + Nicotinamide Adenine Dinucleotide Phosphate - Reduced [endoplasmic_reticulum] + Oxygen [endoplasmic_reticulum] + 0.526455 prot_Q3UW87 [cytoplasm] -> AM9 (cyclosporine) [endoplasmic_reticulum] + Water [endoplasmic_reticulum] + Nicotinamide Adenine Dinucleotide Phosphate [endoplasmic_reticulum]
   Genes: Cyp3a13

1160. Oxidation of cyclosporine to AM9 in hepatocytes
   cyclosporine [endoplasmic_reticulum] + Proton [endoplasmic_reticulum] + Nicotinamide Adenine Dinucleotide Phosphate - Reduced [endoplasmic_reticulum] + Oxygen [endoplasmic_reticulum] + 0.357375 prot_Q2KHL4 [cytoplasm] -> AM9 (cyclosporine) [endoplasmic_reticulum] + Water [endoplasmic_reticulum] + Nicotinamide Adenine Dinucleotide Phosphate [endoplasmic_reticulum]
   Genes: Cyp3a16

1161. Oxidation of cyclosporine to AM9 in hepatocytes
   cyclosporine [endoplasmic_reticulum] + Proton [endoplasmic_reticulum] + Nicotinamide Adenine Dinucleotide Phosphate - Reduced [endoplasmic_reticulum] + Oxygen [endoplasmic_reticulum] + 3.34191 prot_Q9EQW4 [cytoplasm] -> AM9 (cyclosporine) [endoplasmic_reticulum] + Water [endoplasmic_reticulum] + Nicotinamide Adenine Dinucleotide Phosphate [endoplasmic_reticulum]
   Genes: Cyp3a44

1162. Oxidation of cyclosporine to AM9 in hepatocytes
   cyclosporine [endoplasmic_reticulum] + Proton [endoplasmic_reticulum] + Nicotinamide Adenine Dinucleotide Phosphate - Reduced [endoplasmic_reticulum] + Oxygen [endoplasmic_reticulum] + 0.304686 prot_Q3UEN8 [cytoplasm] -> AM9 (cyclosporine) [endoplasmic_reticulum] + Water [endoplasmic_reticulum] + Nicotinamide Adenine Dinucleotide Phosphate [endoplasmic_reticulum]
   Genes: Cyp3a11

1163. Oxidation of cyclosporine to AM9 in hepatocytes
   cyclosporine [endoplasmic_reticulum] + Proton [endoplasmic_reticulum] + Nicotinamide Adenine Dinucleotide Phosphate - Reduced [endoplasmic_reticulum] + Oxygen [endoplasmic_reticulum] + 0.228801 prot_A0A0G2JE14 [cytoplasm] -> AM9 (cyclosporine) [endoplasmic_reticulum] + Water [endoplasmic_reticulum] + Nicotinamide Adenine Dinucleotide Phosphate [endoplasmic_reticulum]
   Genes: Cyp3a59

1164. Oxidation of cyclosporine to AM9 in hepatocytes
   cyclosporine [endoplasmic_reticulum] + Proton [endoplasmic_reticulum] + Nicotinamide Adenine Dinucleotide Phosphate - Reduced [endoplasmic_reticulum] + Oxygen [endoplasmic_reticulum] + 1.23229 prot_D3YYZ0 [cytoplasm] -> AM9 (cyclosporine) [endoplasmic_reticulum] + Water [endoplasmic_reticulum] + Nicotinamide Adenine Dinucleotide Phosphate [endoplasmic_reticulum]
   Genes: Cyp3a57

1165. Oxidation of cyclosporine to AM9 in hepatocytes
   cyclosporine [endoplasmic_reticulum] + Proton [endoplasmic_reticulum] + Nicotinamide Adenine Dinucleotide Phosphate - Reduced [endoplasmic_reticulum] + Oxygen [endoplasmic_reticulum] + 0.224103 prot_Q9JMA7 [cytoplasm] -> AM9 (cyclosporine) [endoplasmic_reticulum] + Water [endoplasmic_reticulum] + Nicotinamide Adenine Dinucleotide Phosphate [endoplasmic_reticulum]
   Genes: Cyp3a41b

1166. Oxidation of cyclosporine to AM9 in hepatocytes
   cyclosporine [endoplasmic_reticulum] + Proton [endoplasmic_reticulum] + Nicotinamide Adenine Dinucleotide Phosphate - Reduced [endoplasmic_reticulum] + Oxygen [endoplasmic_reticulum] + 0.131597 prot_Q9JMA7 [cytoplasm] -> AM9 (cyclosporine) [endoplasmic_reticulum] + Water [endoplasmic_reticulum] + Nicotinamide Adenine Dinucleotide Phosphate [endoplasmic_reticulum]
   Genes: Cyp3a41a

1167. Excretion of carboxy-gliclazide into bile
   Adenosine Triphosphate [cytoplasm] + carboxy-gliclazide [cytoplasm] + Water [cytoplasm] -> Adenosine Diphosphate [cytoplasm] + carboxy-gliclazide [extracellular] + Proton [cytoplasm] + Orthophosphate [cytoplasm]

1168. Excretion of carboxy-gliclazide into hepatic vein (reversible)
   carboxy-gliclazide [extracellular] -> carboxy-gliclazide [cytoplasm]

1169. CRGLZitr (reversible)
   carboxy-gliclazide [cytoplasm] -> carboxy-gliclazide [endoplasmic_reticulum]

1170. CRGLZitr
   carboxy-gliclazide [endoplasmic_reticulum] -> carboxy-gliclazide [cytoplasm]

1171. Excretion of carboxy-gliclazide into hepatic vein
   carboxy-gliclazide [cytoplasm] -> carboxy-gliclazide [extracellular]

1172. Oxidation of methyl-hydroxy-gliclazide to carboxy-gliclazide in hepatocytes
   Methyl-hydroxy-gliclazide [endoplasmic_reticulum] + Oxygen [endoplasmic_reticulum] + 0.910841 prot_standard [cytoplasm] -> carboxy-gliclazide [endoplasmic_reticulum] + Water [endoplasmic_reticulum] + Proton [endoplasmic_reticulum]

1173. CRVSM22itr
   cerivastatin-M22 [endoplasmic_reticulum] -> cerivastatin-M22 [cytoplasm]

1174. CRVSM22itr (reversible)
   cerivastatin-M22 [cytoplasm] -> cerivastatin-M22 [endoplasmic_reticulum]

1175. CRVSM31itr
   cerivastatin-M31 [cytoplasm] -> cerivastatin-M31 [endoplasmic_reticulum]

1176. CRVSM31itr (reversible)
   cerivastatin-M31 [endoplasmic_reticulum] -> cerivastatin-M31 [cytoplasm]

1177. Conjugation of cyclosporine with sulphate for excretion in hepatocytes
   cyclosporine + 3'-Phosphoadenylyl Sulfate + 0.910841 prot_standard -> cyclosporine-sulphate + Proton + Adenosine 3,5-Bismonophosphate  (cytoplasm)

1178. Efflux of cyclosporine-sulphate into bile
   Adenosine Triphosphate [cytoplasm] + cyclosporine-sulphate [cytoplasm] + Water [cytoplasm] -> Adenosine Diphosphate [cytoplasm] + cyclosporine-sulphate [extracellular] + Proton [cytoplasm] + Orthophosphate [cytoplasm]

1179. Efflux of cyclosporine-sulphate into hepatic vein (reversible)
   cyclosporine-sulphate [extracellular] -> cyclosporine-sulphate [cytoplasm]

1180. Efflux of cyclosporine-sulphate into hepatic vein
   cyclosporine-sulphate [cytoplasm] -> cyclosporine-sulphate [extracellular]

1181. CSAitr
   cyclosporine [cytoplasm] -> cyclosporine [endoplasmic_reticulum]

1182. CSAitr (reversible)
   cyclosporine [endoplasmic_reticulum] -> cyclosporine [cytoplasm]

1183. Uptake of cyclosporine by the enterocytes (reversible)
   cyclosporine [cytoplasm] -> cyclosporine [extracellular]

1184. Uptake of cyclosporine by the enterocytes
   cyclosporine [extracellular] -> cyclosporine [cytoplasm]

1185. Efflux of cyclosporine by P-gp from the enterocytes into lumen
   Adenosine Triphosphate [cytoplasm] + cyclosporine [cytoplasm] + Water [cytoplasm] + 630.135 prot_A0A0G2JF49 [cytoplasm] -> Adenosine Diphosphate [cytoplasm] + cyclosporine [extracellular] + Proton [cytoplasm] + Orthophosphate [cytoplasm]
   Genes: Abcb1b

1186. Acetylation of cysteine-conjugate-acetaminophen in hepatocytes
   Acetyl Coenzyme A + cysteine-conjugate-acetaminophen + 0.910841 prot_standard -> Coenzyme A + Proton + acetaminophen-mercapturate-conjugate/N-acetyl-cysteine-acetaminophen  (cytoplasm)

1187. Efflux of acetaminophen-mercapturate-conjugate from enterocytes into portal blood
   Adenosine Triphosphate [cytoplasm] + Water [cytoplasm] + acetaminophen-mercapturate-conjugate/N-acetyl-cysteine-acetaminophen [cytoplasm] + 0.641818 prot_Q9CVX4 [cytoplasm] -> Adenosine Diphosphate [cytoplasm] + Proton [cytoplasm] + acetaminophen-mercapturate-conjugate/N-acetyl-cysteine-acetaminophen [extracellular] + Orthophosphate [cytoplasm]
   Genes: Abcc3

1188. Uptake of acetaminophen-mercapturate-conjugate by the hepatocytes
   Adenosine Triphosphate [cytoplasm] + Water [cytoplasm] + acetaminophen-mercapturate-conjugate/N-acetyl-cysteine-acetaminophen [extracellular] + 0.641818 prot_Q9CVX4 [cytoplasm] -> Adenosine Diphosphate [cytoplasm] + Proton [cytoplasm] + acetaminophen-mercapturate-conjugate/N-acetyl-cysteine-acetaminophen [cytoplasm] + Orthophosphate [cytoplasm]
   Genes: Abcc3

1189. CYSACMPitr
   cysteine-conjugate-acetaminophen [endoplasmic_reticulum] -> cysteine-conjugate-acetaminophen [cytoplasm]

1190. CYSACMPitr (reversible)
   cysteine-conjugate-acetaminophen [cytoplasm] -> cysteine-conjugate-acetaminophen [endoplasmic_reticulum]

1191. Efflux of cysteine-conjugate-acetaminophen into hepatic vein
   Adenosine Triphosphate [cytoplasm] + cysteine-conjugate-acetaminophen [cytoplasm] + Water [cytoplasm] -> Adenosine Diphosphate [cytoplasm] + cysteine-conjugate-acetaminophen [extracellular] + Proton [cytoplasm] + Orthophosphate [cytoplasm]

1192. Excretion of dehydro-gliclazide into bile
   Adenosine Triphosphate [cytoplasm] + dehydro-gliclazide [cytoplasm] + Water [cytoplasm] -> Adenosine Diphosphate [cytoplasm] + dehydro-gliclazide [extracellular] + Proton [cytoplasm] + Orthophosphate [cytoplasm]

1193. Excretion of dehydro-gliclazide into hepatic vein (reversible)
   dehydro-gliclazide [extracellular] -> dehydro-gliclazide [cytoplasm]

1194. Excretion of dehydro-gliclazide into hepatic vein
   dehydro-gliclazide [cytoplasm] -> dehydro-gliclazide [extracellular]

1195. Dehydrogenation of gliclazide to dehydro-gliclazide in hepatocytes
   Gliclazide + Nicotinamide Adenine Dinucleotide Phosphate + 0.910841 prot_standard -> dehydro-gliclazide + Proton + Nicotinamide Adenine Dinucleotide Phosphate - Reduced  (cytoplasm)

1196. Glucuronidation of des-isopropyl-dihydro-fluvastatin-tetranor
   des-isopropyl-dihydro-fluvastatin-tetranor [endoplasmic_reticulum] + 0.910841 prot_standard [cytoplasm] + Uridine-5'-Diphosphate-Glucuronate [endoplasmic_reticulum] -> des-isopropyl-dihydro-fluvastatin-tetranor-glucuronide [endoplasmic_reticulum] + Proton [endoplasmic_reticulum] + Uridine Diphosphate [endoplasmic_reticulum]

1197. FVSTETGLUitr (reversible)
   des-isopropyl-dihydro-fluvastatin-tetranor-glucuronide [endoplasmic_reticulum] -> des-isopropyl-dihydro-fluvastatin-tetranor-glucuronide [cytoplasm]

1198. FVSTETGLUitr
   des-isopropyl-dihydro-fluvastatin-tetranor-glucuronide [cytoplasm] -> des-isopropyl-dihydro-fluvastatin-tetranor-glucuronide [endoplasmic_reticulum]

1199. Exit of des-isopropyl-dihydro-fluvastatin-tetranor-glucuronide into hepatic vein for excretion in urine
   des-isopropyl-dihydro-fluvastatin-tetranor-glucuronide [cytoplasm] -> des-isopropyl-dihydro-fluvastatin-tetranor-glucuronide [extracellular]

1200. Exit of des-isopropyl-dihydro-fluvastatin-tetranor-glucuronide into hepatic vein for excretion in urine (reversible)
   des-isopropyl-dihydro-fluvastatin-tetranor-glucuronide [extracellular] -> des-isopropyl-dihydro-fluvastatin-tetranor-glucuronide [cytoplasm]

1201. FVSTETitr
   des-isopropyl-dihydro-fluvastatin-tetranor [cytoplasm] -> des-isopropyl-dihydro-fluvastatin-tetranor [endoplasmic_reticulum]

1202. FVSTETitr (reversible)
   des-isopropyl-dihydro-fluvastatin-tetranor [endoplasmic_reticulum] -> des-isopropyl-dihydro-fluvastatin-tetranor [cytoplasm]

1203. Exit of des-isopropyl-dihydro-fluvastatin-tetranor into hepatic vein for excretion in urine
   des-isopropyl-dihydro-fluvastatin-tetranor [cytoplasm] -> des-isopropyl-dihydro-fluvastatin-tetranor [extracellular]

1204. Exit of des-isopropyl-dihydro-fluvastatin-tetranor into hepatic vein for excretion in urine (reversible)
   des-isopropyl-dihydro-fluvastatin-tetranor [extracellular] -> des-isopropyl-dihydro-fluvastatin-tetranor [cytoplasm]

1205. GLYitr
   Glycine [endoplasmic_reticulum] -> Glycine [cytoplasm]

1206. GLYitr (reversible)
   Glycine [cytoplasm] -> Glycine [endoplasmic_reticulum]

1207. Excretion of gliclazide into bile
   Adenosine Triphosphate [cytoplasm] + Gliclazide [cytoplasm] + Water [cytoplasm] -> Adenosine Diphosphate [cytoplasm] + Gliclazide [extracellular] + Proton [cytoplasm] + Orthophosphate [cytoplasm]

1208. Uptake of gliclazide into enterocytes
   Gliclazide [extracellular] -> Gliclazide [cytoplasm]

1209. GLZitr
   Gliclazide [cytoplasm] -> Gliclazide [endoplasmic_reticulum]

1210. GLZitr (reversible)
   Gliclazide [endoplasmic_reticulum] -> Gliclazide [cytoplasm]

1211. Uptake of gliclazide into enterocytes (reversible)
   Gliclazide [cytoplasm] -> Gliclazide [extracellular]

1212. Oxidation of gliclazide to methyl-hydroxy-gliclazide in hepatocytes
   Gliclazide [endoplasmic_reticulum] + Proton [endoplasmic_reticulum] + Nicotinamide Adenine Dinucleotide Phosphate - Reduced [endoplasmic_reticulum] + Oxygen [endoplasmic_reticulum] + 288.067 prot_D6RJ25 [cytoplasm] -> Water [endoplasmic_reticulum] + Methyl-hydroxy-gliclazide [endoplasmic_reticulum] + Nicotinamide Adenine Dinucleotide Phosphate [endoplasmic_reticulum]
   Genes: Cyp2c66

1213. MHGLZitr
   Methyl-hydroxy-gliclazide [endoplasmic_reticulum] -> Methyl-hydroxy-gliclazide [cytoplasm]

1214. Excretion of Methyl-hydroxy-gliclazide into bile
   Adenosine Triphosphate [cytoplasm] + Water [cytoplasm] + Methyl-hydroxy-gliclazide [cytoplasm] -> Adenosine Diphosphate [cytoplasm] + Proton [cytoplasm] + Methyl-hydroxy-gliclazide [extracellular] + Orthophosphate [cytoplasm]

1215. Excretion of Methyl-hydroxy-gliclazide into hepatic vein (reversible)
   Methyl-hydroxy-gliclazide [extracellular] -> Methyl-hydroxy-gliclazide [cytoplasm]

1216. MHGLZitr (reversible)
   Methyl-hydroxy-gliclazide [cytoplasm] -> Methyl-hydroxy-gliclazide [endoplasmic_reticulum]

1217. Excretion of Methyl-hydroxy-gliclazide into hepatic vein
   Methyl-hydroxy-gliclazide [cytoplasm] -> Methyl-hydroxy-gliclazide [extracellular]

1218. Oxidation of gliclazide to methyl-hydroxy-gliclazide in hepatocytes
   Gliclazide [endoplasmic_reticulum] + Proton [endoplasmic_reticulum] + Nicotinamide Adenine Dinucleotide Phosphate - Reduced [endoplasmic_reticulum] + Oxygen [endoplasmic_reticulum] + 0.127567 prot_Q148B1 [cytoplasm] -> Water [endoplasmic_reticulum] + Methyl-hydroxy-gliclazide [endoplasmic_reticulum] + Nicotinamide Adenine Dinucleotide Phosphate [endoplasmic_reticulum]
   Genes: Cyp2c65

1219. Oxidation of gliclazide to methyl-hydroxy-gliclazide in hepatocytes
   Gliclazide [endoplasmic_reticulum] + Proton [endoplasmic_reticulum] + Nicotinamide Adenine Dinucleotide Phosphate - Reduced [endoplasmic_reticulum] + Oxygen [endoplasmic_reticulum] + 0.127306 prot_Q9D816 [cytoplasm] -> Water [endoplasmic_reticulum] + Methyl-hydroxy-gliclazide [endoplasmic_reticulum] + Nicotinamide Adenine Dinucleotide Phosphate [endoplasmic_reticulum]
   Genes: Cyp2c55

1220. Oxidation of gliclazide to methyl-hydroxy-gliclazide in hepatocytes
   Gliclazide [endoplasmic_reticulum] + Proton [endoplasmic_reticulum] + Nicotinamide Adenine Dinucleotide Phosphate - Reduced [endoplasmic_reticulum] + Oxygen [endoplasmic_reticulum] + 0.126443 prot_Q64458 [cytoplasm] -> Water [endoplasmic_reticulum] + Methyl-hydroxy-gliclazide [endoplasmic_reticulum] + Nicotinamide Adenine Dinucleotide Phosphate [endoplasmic_reticulum]
   Genes: Cyp2c29

1221. Glucuronidation of thiomethyl-acetaminophen conjugate in hepatocytes
   0.910841 prot_standard [cytoplasm] + thiomethyl-conjugate-acetaminophen [endoplasmic_reticulum] + Uridine-5'-Diphosphate-Glucuronate [endoplasmic_reticulum] -> glucuronide-thiomethyl-acetaminophen conjugate [endoplasmic_reticulum] + Proton [endoplasmic_reticulum] + Uridine Diphosphate [endoplasmic_reticulum]

Subsystem: Drug metabolism